# Mismatch repair - Polynucleobacter sp. KF022
KEGG pathway polk03430
Organism: Polynucleobacter sp. KF022 (Prokaryotes > Bacteria > Betaproteobacteria > Polynucleobacter)
Genes are placed on KEGG's reference pathway by orthology. The organism may not use every step.
Only part of this genome's gene assignments is listed here.
Class: Genetic Information Processing > Replication and repair

Genes:
ligA (PKF022_05570): DNA ligase (NAD+) [K01972; EC 6.5.1.2]
dnaE (PKF022_12920): DNA polymerase III subunit alpha [K02337; EC 2.7.7.7]
dnaN (PKF022_00020): DNA polymerase III subunit beta [K02338; EC 2.7.7.7]
PKF022_12750: DNA polymerase III subunit chi [K02339; EC 2.7.7.7]
holA (PKF022_02400): DNA polymerase III subunit delta [K02340; EC 2.7.7.7]
holB (PKF022_09750): DNA polymerase III subunit delta' [K02341; EC 2.7.7.7]
ssb (PKF022_17030): single-strand DNA-binding protein [K03111]
xseA (PKF022_02980): exodeoxyribonuclease VII large subunit [K03601; EC 3.1.11.6]
PKF022_15280: DNA helicase [K03657; EC 5.6.2.4]
recJ (PKF022_05280): single-stranded-DNA-specific exonuclease [K07462; EC 3.1.-.-]
exoX (PKF022_07050): exodeoxyribonuclease X [K10857; EC 3.1.11.-]
